Genome-scale model of Yarrowia lipolytica W29 (yhong075-sketch/iyali26_gem): Terpenoid backbone biosynthesis
Organism: Yarrowia lipolytica
34 reactions and 9 genes.

1. cis-prenyltransferase step 01, EC 2.5.1.29, 2.5.1.-
   farnesyl diphosphate + isopentenyl diphosphate + 3 H+_p+1 -> diphosphate + geranylgeranyl diphosphate  (lipid particle)
   Genes: YALI1_C26036g [YALI1C26036g] or YALI1_D21543g [YALI1D21543g]

2. cis-prenyltransferase step 02, EC 2.5.1.81, 2.5.1.-
   isopentenyl diphosphate + geranylgeranyl diphosphate -> diphosphate + pentaprenyl diphosphate  (lipid particle)
   Genes: YALI1_C26036g [YALI1C26036g] or YALI1_D21543g [YALI1D21543g]

3. cis-prenyltransferase step 03, EC 2.5.1.-
   isopentenyl diphosphate + pentaprenyl diphosphate -> diphosphate + hexaprenyl diphosphate  (lipid particle)
   Genes: YALI1_C26036g [YALI1C26036g] or YALI1_D21543g [YALI1D21543g]

4. cis-prenyltransferase step 04, EC 2.5.1.-
   isopentenyl diphosphate + hexaprenyl diphosphate -> diphosphate + heptaprenyl diphosphate  (lipid particle)
   Genes: YALI1_C26036g [YALI1C26036g] or YALI1_D21543g [YALI1D21543g]

5. cis-prenyltransferase step 05, EC 2.5.1.-
   isopentenyl diphosphate + heptaprenyl diphosphate -> diphosphate + octaprenyl diphosphate  (lipid particle)
   Genes: YALI1_C26036g [YALI1C26036g] or YALI1_D21543g [YALI1D21543g]

6. cis-prenyltransferase step 06, EC 2.5.1.85, 2.5.1.-
   isopentenyl diphosphate + octaprenyl diphosphate -> diphosphate + nonaprenyl diphosphate  (lipid particle)
   Genes: YALI1_C26036g [YALI1C26036g] or YALI1_D21543g [YALI1D21543g]

7. cis-prenyltransferase step 07, EC 2.5.1.-
   isopentenyl diphosphate + nonaprenyl diphosphate -> diphosphate + decaprenyl diphosphate  (lipid particle)
   Genes: YALI1_C26036g [YALI1C26036g] or YALI1_D21543g [YALI1D21543g]

8. cis-prenyltransferase step 08, EC 2.5.1.87, 2.5.1.-
   isopentenyl diphosphate + decaprenyl diphosphate -> diphosphate + undecaprenyl diphosphate  (lipid particle)
   Genes: YALI1_C26036g [YALI1C26036g] or YALI1_D21543g [YALI1D21543g]

9. cis-prenyltransferase step 09, EC 2.5.1.87, 2.5.1.-
   isopentenyl diphosphate + undecaprenyl diphosphate -> diphosphate + dodecaprenyl diphosphate  (lipid particle)
   Genes: YALI1_C26036g [YALI1C26036g] or YALI1_D21543g [YALI1D21543g]

10. cis-prenyltransferase step 10, EC 2.5.1.87, 2.5.1.-
   isopentenyl diphosphate + dodecaprenyl diphosphate -> diphosphate + tridecaprenyl diphosphate  (lipid particle)
   Genes: YALI1_C26036g [YALI1C26036g] or YALI1_D21543g [YALI1D21543g]

11. cis-prenyltransferase step 11, EC 2.5.1.87, 2.5.1.-
   isopentenyl diphosphate + tridecaprenyl diphosphate -> diphosphate + tetradecaprenyl diphosphate  (lipid particle)
   Genes: YALI1_C26036g [YALI1C26036g] or YALI1_D21543g [YALI1D21543g]

12. cis-prenyltransferase step 12, EC 2.5.1.87, 2.5.1.-
   isopentenyl diphosphate + tetradecaprenyl diphosphate -> diphosphate + pentadecaprenyl diphosphate  (lipid particle)
   Genes: YALI1_C26036g [YALI1C26036g] or YALI1_D21543g [YALI1D21543g]

13. cis-prenyltransferase step 13, EC 2.5.1.87, 2.5.1.-
   isopentenyl diphosphate + pentadecaprenyl diphosphate -> diphosphate + hexadecaprenyl diphosphate  (lipid particle)
   Genes: YALI1_C26036g [YALI1C26036g] or YALI1_D21543g [YALI1D21543g]

14. cis-prenyltransferase step 14, EC 2.5.1.87, 2.5.1.-
   isopentenyl diphosphate + hexadecaprenyl diphosphate <-> diphosphate + heptadecaprenyl diphosphate  (lipid particle)
   Genes: YALI1_C26036g [YALI1C26036g] or YALI1_D21543g [YALI1D21543g]

15. cis-prenyltransferase step 15, EC 2.5.1.87, 2.5.1.-
   isopentenyl diphosphate + heptadecaprenyl diphosphate <-> diphosphate + octadecaprenyl diphosphate  (lipid particle)
   Genes: YALI1_C26036g [YALI1C26036g] or YALI1_D21543g [YALI1D21543g]

16. cis-prenyltransferase step 16, EC 2.5.1.87, 2.5.1.-
   isopentenyl diphosphate + octadecaprenyl diphosphate -> diphosphate + nonadecaprenyl diphosphate  (lipid particle)
   Genes: YALI1_C26036g [YALI1C26036g] or YALI1_D21543g [YALI1D21543g]

17. cis-prenyltransferase step 17, EC 2.5.1.87, 2.5.1.-
   isopentenyl diphosphate + nonadecaprenyl diphosphate -> diphosphate + icosaprenyl diphosphate  (lipid particle)
   Genes: YALI1_C26036g [YALI1C26036g] or YALI1_D21543g [YALI1D21543g]

18. cis-prenyltransferase step 18, EC 2.5.1.87, 2.5.1.-
   isopentenyl diphosphate + icosaprenyl diphosphate -> diphosphate + henicosaprenyl diphosphate  (lipid particle)
   Genes: YALI1_C26036g [YALI1C26036g] or YALI1_D21543g [YALI1D21543g]

19. cis-prenyltransferase step 19, EC 2.5.1.87, 2.5.1.-
   isopentenyl diphosphate + henicosaprenyl diphosphate -> diphosphate + docosaprenyl diphosphate  (lipid particle)
   Genes: YALI1_C26036g [YALI1C26036g] or YALI1_D21543g [YALI1D21543g]

20. dimethylallyltranstransferase, EC 2.5.1.1, 2.5.1.10
   isopentenyl diphosphate + prenyl diphosphate + 3 H+_p+1 -> diphosphate + geranyl diphosphate  (cytoplasm)
   Genes: YALI1_E06759g [YALI1E06759g]

21. geranyltranstransferase, EC 2.5.1.10, 2.5.1.1
   isopentenyl diphosphate + geranyl diphosphate -> diphosphate + farnesyl diphosphate + 3 H+_p+1  (cytoplasm)
   Genes: YALI1_E06759g [YALI1E06759g]

22. farnesyltranstransferase, EC 2.5.1.29
   isopentenyl diphosphate + farnesyl diphosphate + 3 H+_p+1 -> diphosphate + geranylgeranyl diphosphate  (cytoplasm)
   Genes: YALI1_D21022g [YALI1D21022g]

23. geranylgeranyltranstransferase, EC 2.5.1.-, 2.5.1.81
   isopentenyl diphosphate + geranylgeranyl diphosphate -> diphosphate + pentaprenyl diphosphate  (cytoplasm)

24. hydroxymethylglutaryl CoA reductase, EC 1.1.1.34
   2 H+_p+1 + 2 NADPH + 3-hydroxy-3-methylglutaryl-CoA -> 2 NADP(+)_C21H28N7O17P3 + CoA + (R)-mevalonate  (cytoplasm)
   Genes: YALI1_E05731g [YALI1E05731g]

25. mevalonate kinase (atp), EC 2.7.1.36
   ATP + (R)-mevalonate -> ADP + (R)-5-phosphomevalonic acid  (cytoplasm)
   Genes: YALI1_B21004g [YALI1B21004g]

26. phosphomevalonate kinase, EC 2.7.4.2
   ATP + (R)-5-phosphomevalonic acid -> ADP + (R)-5-diphosphomevalonic acid  (cytoplasm)
   Genes: COBRAProtein569 [YALI1E07506g]

27. mevalonate pyrophoshate decarboxylase, EC 4.1.1.33
   ATP + (R)-5-diphosphomevalonic acid -> phosphate + CO2 + ADP + isopentenyl diphosphate  (cytoplasm)
   Genes: YALI1_F08363g [YALI1F08363g]

28. isopentenyl-diphosphate D-isomerase, EC 5.3.3.2
   isopentenyl diphosphate <-> prenyl diphosphate + 3 H+_p+1  (cytoplasm)
   Genes: YALI1_F06018g [YALI1F06018g]

29. (2E,6E)-farnesyl-diphosphate:isopentenyl-diphosphate cistransferase (adding 10-55 isopentenyl units), EC 2.5.1.-
   2 H+_p+1 + isopentenyl diphosphate + trans,trans-Farnesyl diphosphate -> diphosphate + Dehydrodolichol diphosphate  (cytoplasm)
   Genes: YALI1_C26036g [YALI1C26036g] or YALI1_D21543g [YALI1D21543g]

30. NO NAME
   6.5 oxygen + Dehydrodolichol diphosphate -> 3 H2O + 5 CO2 + Dolichyl diphosphate  (cytoplasm)

31. Geranyl-diphosphate:isopentenyl-diphosphate geranyltrans-transferase, EC 2.5.1.1, 2.5.1.10
   isopentenyl diphosphate + geranyl diphosphate -> diphosphate + trans,trans-Farnesyl diphosphate  (cytoplasm)
   Genes: YALI1_D21022g [YALI1D21022g] or YALI1_E06759g [YALI1E06759g]

32. mevalonate kinase (ctp), EC 2.7.1.36
   CTP + (R)-mevalonate -> CDP + (R)-5-phosphomevalonic acid  (cytoplasm)
   Genes: YALI1_B21004g [YALI1B21004g]

33. mevalonate kinase (gtp), EC 2.7.1.36
   GTP + (R)-mevalonate -> GDP + (R)-5-phosphomevalonic acid  (cytoplasm)
   Genes: YALI1_B21004g [YALI1B21004g]

34. mevalonate kinase (UTP), EC 2.7.1.36
   UTP + (R)-mevalonate -> UDP + (R)-5-phosphomevalonic acid  (cytoplasm)
   Genes: YALI1_B21004g [YALI1B21004g]

Genes: YALI1_C26036g, YALI1_D21543g, YALI1_E06759g, YALI1_D21022g, YALI1_E05731g, YALI1_F06018g, YALI1_B21004g, YALI1_F08363g, COBRAProtein569